iJN1463_naringeninB12 (ivanmm25/FLYCOP_tools): Glycine, serine and threonine metabolism
Organism: Pseudomonas putida KT2440
3 reactions and 2 genes.
The model file names no subsystems; reactions are grouped by the subsystem or pathway that their identifiers have in BiGG, VMH, KEGG or MetaCyc, so a group may be only a fragment of its pathway.

- 2-Oxobutanoate + CoA + NAD+ → CO2 + NADH + Propanoyl-CoA in the cytosol. 2-Oxobutanoate dehydrogenase, cytosolic, no gene assigned.
- 2-Aminomalonate semialdehyde + H+ → Aminoacetaldehyde + CO2 in the cytosol. Aminoacetaldehyde CO2 ligase  spontaneous reaction, encoded by PP_s0001.
- Betaine aldehyde + H2O + NAD+ → Glycine betaine + 2 H+ + NADH in the cytosol. Betaine-aldehyde dehydrogenase (EC 1.2.1.8), encoded by PP_5063.